# Carbon metabolism - Sphingopyxis sp. EG6
KEGG pathway speg01200
Organism: Sphingopyxis sp. EG6 (Prokaryotes > Bacteria > Alphaproteobacteria > Sphingopyxis)
Genes are placed on KEGG's reference pathway by orthology. The organism may not use every step.
Only part of this genome's gene assignments is listed here.
Class: Pathway map

## Citrate cycle (TCA cycle, Krebs cycle) (module M00009, complete in this genome)
1) Acetyl-CoA + Oxaloacetate <=> Citrate. Citrate + CoA <=> Acetyl-CoA + H2O + Oxaloacetate (R00351, EC 2.3.3.1). Catalysed by citrate synthase: gltA (SPYCW_1866).
2) Citrate => Isocitrate. Citrate <=> cis-Aconitate + H2O (R01325, EC 4.2.1.3). Catalysed by aconitate hydratase A / 2-methylisocitrate dehydratase: acnA (SPYCW_0268). Then: Isocitrate <=> cis-Aconitate + H2O (R01900, EC 4.2.1.3). Catalysed by aconitate hydratase A / 2-methylisocitrate dehydratase: acnA. Alternatively: Citrate <=> Isocitrate (R01324, EC 4.2.1.3). Catalysed by aconitate hydratase A / 2-methylisocitrate dehydratase: acnA.
3) Isocitrate => 2-Oxoglutarate. Isocitrate + NADP+ <=> Oxalosuccinate + NADPH + H+ (R01899, EC 1.1.1.42). Catalysed by isocitrate dehydrogenase: SPYCW_2290. Then: Oxalosuccinate <=> 2-Oxoglutarate + CO2 (R00268, EC 1.1.1.42). Catalysed by isocitrate dehydrogenase: SPYCW_2290. Alternatively: Isocitrate + NADP+ <=> 2-Oxoglutarate + CO2 + NADPH + H+ (R00267, EC 1.1.1.42). Catalysed by isocitrate dehydrogenase: SPYCW_2290.
4) 2-Oxoglutarate + Enzyme N6-(lipoyl)lysine => [Dihydrolipoyllysine-residue succinyltransferase] S-succinyldihydrolipoyllysine. 2-Oxoglutarate + Thiamin diphosphate <=> 3-Carboxy-1-hydroxypropyl-ThPP + CO2 (R00621, EC 1.2.4.2). Catalysed by 2-oxoglutarate dehydrogenase E1 component: sucA (SPYCW_0477). Then: 3-Carboxy-1-hydroxypropyl-ThPP + Enzyme N6-(lipoyl)lysine <=> [Dihydrolipoyllysine-residue succinyltransferase] S-succinyldihydrolipoyllysine + Thiamin diphosphate (R03316, EC 1.2.4.2). Catalysed by 2-oxoglutarate dehydrogenase E1 component: sucA. Alternatively: 2-Oxoglutarate + Enzyme N6-(lipoyl)lysine <=> [Dihydrolipoyllysine-residue succinyltransferase] S-succinyldihydrolipoyllysine + CO2 (R01700, EC 1.2.4.2). Catalysed by 2-oxoglutarate dehydrogenase E1 component: sucA.
5) [Dihydrolipoyllysine-residue succinyltransferase] S-succinyldihydrolipoyllysine => Succinyl-CoA + Enzyme N6-(dihydrolipoyl)lysine. Succinyl-CoA + Enzyme N6-(dihydrolipoyl)lysine <=> CoA + [Dihydrolipoyllysine-residue succinyltransferase] S-succinyldihydrolipoyllysine (R02570, EC 2.3.1.61). Catalysed by 2-oxoglutarate dehydrogenase E2 component (dihydrolipoamide succinyltransferase): SPYCW_0478.
6) Enzyme N6-(dihydrolipoyl)lysine => Enzyme N6-(lipoyl)lysine. Enzyme N6-(dihydrolipoyl)lysine + NAD+ <=> Enzyme N6-(lipoyl)lysine + NADH + H+ (R07618, EC 1.8.1.4). Catalysed by dihydrolipoyl dehydrogenase: SPYCW_0479.
- Alternative to steps 4-5: 2-Oxoglutarate <=> Succinyl-CoA. 2 Reduced ferredoxin + Succinyl-CoA + CO2 + 2 H+ <=> 2 Oxidized ferredoxin + 2-Oxoglutarate + CoA (R01197, EC 1.2.7.11, 1.2.7.3). Catalysed by 2-oxoglutarate/2-oxoacid ferredoxin oxidoreductase subunit alpha: SPYCW_1625; 2-oxoglutarate/2-oxoacid ferredoxin oxidoreductase subunit beta: SPYCW_1624.
7) Succinyl-CoA <=> Succinate. ATP + Succinate + CoA <=> ADP + Orthophosphate + Succinyl-CoA (R00405, EC 6.2.1.5). Catalysed by succinyl-CoA synthetase alpha subunit: SPYCW_0476; succinyl-CoA synthetase beta subunit: SPYCW_2758.
8) Succinate <=> Fumarate. Quinone + Succinate <=> Hydroquinone + Fumarate (R02164, EC 1.3.5.1). Catalysed by succinate dehydrogenase flavoprotein subunit: sdhA (SPYCW_0323); succinate dehydrogenase iron-sulfur subunit: sdhB (SPYCW_0470); succinate dehydrogenase cytochrome b subunit: SPYCW_0321; succinate dehydrogenase membrane anchor subunit: SPYCW_0322.
9) Fumarate <=> (S)-Malate. (S)-Malate <=> Fumarate + H2O (R01082, EC 4.2.1.2). Catalysed by fumarate hydratase, class I: fumA (SPYCW_2770); fumarate hydratase, class II: fumC (SPYCW_0156).
10) (S)-Malate <=> Oxaloacetate. (S)-Malate + NAD+ <=> Oxaloacetate + NADH + H+ (R00342, EC 1.1.1.37). Catalysed by malate dehydrogenase: SPYCW_0474.

## Glycolysis, core module involving three-carbon compounds (module M00002, complete in this genome)
1) Glycerone phosphate <=> D-Glyceraldehyde 3-phosphate. D-Glyceraldehyde 3-phosphate <=> Glycerone phosphate (R01015, EC 5.3.1.1). Catalysed by triosephosphate isomerase (TIM): SPYCW_1854.
2) D-Glyceraldehyde 3-phosphate <=> 3-Phospho-D-glyceroyl phosphate. D-Glyceraldehyde 3-phosphate + Orthophosphate + NAD+ <=> 3-Phospho-D-glyceroyl phosphate + NADH + H+ (R01061, EC 1.2.1.12). Catalysed by glyceraldehyde 3-phosphate dehydrogenase (phosphorylating): SPYCW_1314, gap3 (SPYCW_1724).
3) 3-Phospho-D-glyceroyl phosphate <=> 3-Phospho-D-glycerate. ATP + 3-Phospho-D-glycerate <=> ADP + 3-Phospho-D-glyceroyl phosphate (R01512, EC 2.7.2.3). Catalysed by phosphoglycerate kinase: pgk (SPYCW_1315).
4) 3-Phospho-D-glycerate <=> 2-Phospho-D-glycerate. 2-Phospho-D-glycerate <=> 3-Phospho-D-glycerate (R01518, EC 5.4.2.11). Catalysed by 2,3-bisphosphoglycerate-dependent phosphoglycerate mutase: SPYCW_3250.
5) 2-Phospho-D-glycerate <=> Phosphoenolpyruvate. 2-Phospho-D-glycerate <=> Phosphoenolpyruvate + H2O (R00658, EC 4.2.1.11). Catalysed by enolase 1/2/3: eno (SPYCW_1166).
6) Phosphoenolpyruvate => Pyruvate. ATP + Pyruvate <=> ADP + Phosphoenolpyruvate (R00200, EC 2.7.1.40). Catalysed by pyruvate kinase: SPYCW_0621.

## Pentose phosphate pathway, non-oxidative phase, fructose-6P => ribose-5P (module M00007, complete in this genome)
1) D-Fructose 6-phosphate + D-Glyceraldehyde 3-phosphate <=> D-Erythrose 4-phosphate + D-Xylulose 5-phosphate (R01067, EC 2.2.1.1). Catalysed by transketolase: SPYCW_1313.
2) D-Erythrose 4-phosphate + D-Fructose 6-phosphate <=> Sedoheptulose 7-phosphate + D-Glyceraldehyde 3-phosphate. Sedoheptulose 7-phosphate + D-Glyceraldehyde 3-phosphate <=> D-Erythrose 4-phosphate + D-Fructose 6-phosphate (R08575, EC 2.2.1.2). Catalysed by transaldolase: tal (SPYCW_2574).
3) Sedoheptulose 7-phosphate + D-Glyceraldehyde 3-phosphate <=> D-Ribose 5-phosphate + D-Xylulose 5-phosphate (R01641, EC 2.2.1.1). Catalysed by transketolase: SPYCW_1313.
4) D-Xylulose 5-phosphate <=> D-Ribulose 5-phosphate. D-Ribulose 5-phosphate <=> D-Xylulose 5-phosphate (R01529, EC 5.1.3.1). Catalysed by ribulose-phosphate 3-epimerase: rpe (SPYCW_0138).
5) D-Ribulose 5-phosphate <=> D-Ribose 5-phosphate. D-Ribose 5-phosphate <=> D-Ribulose 5-phosphate (R01056, EC 5.3.1.6). Catalysed by ribose 5-phosphate isomerase A: SPYCW_1723; ribose 5-phosphate isomerase B: SPYCW_1142.

## Glyoxylate cycle (module M00012, complete in this genome)
1) Acetyl-CoA + Oxaloacetate <=> Citrate. Reaction R00351 (gltA), as in step 1 of module M00009.
2) Citrate => cis-Aconitate. Reaction R01325 (acnA), as in step 2 of module M00009.
3) cis-Aconitate => Isocitrate. Reaction R01900 (acnA), as in step 2 of module M00009.
4) Isocitrate => Glyoxylate. Isocitrate <=> Succinate + Glyoxylate (R00479, EC 4.1.3.1). Catalysed by isocitrate/methylisocitrate lyase: SPYCW_1207.
5) Acetyl-CoA + Glyoxylate <=> (S)-Malate. (S)-Malate + CoA <=> Acetyl-CoA + H2O + Glyoxylate (R00472, EC 2.3.3.9). Catalysed by malate synthase: glcB (SPYCW_2258).
6) (S)-Malate <=> Oxaloacetate. Reaction R00342 (SPYCW_0474), as in step 10 of module M00009.

## Serine biosynthesis, glycerate-3P => serine (module M00020, complete in this genome)
1) 3-Phospho-D-glycerate => 3-Phosphonooxypyruvate. 3-Phospho-D-glycerate + NAD+ <=> 3-Phosphonooxypyruvate + NADH + H+ (R01513, EC 1.1.1.95). Catalysed by D-3-phosphoglycerate dehydrogenase / 2-oxoglutarate reductase: SPYCW_0699.
2) 3-Phosphonooxypyruvate => O-Phospho-L-serine. O-Phospho-L-serine + 2-Oxoglutarate <=> 3-Phosphonooxypyruvate + L-Glutamate (R04173, EC 2.6.1.52). Catalysed by phosphoserine aminotransferase: serC (SPYCW_0700).
3) O-Phospho-L-serine => L-Serine. O-Phospho-L-serine + H2O <=> L-Serine + Orthophosphate (R00582, EC 3.1.3.3). Catalysed by phosphoserine phosphatase: SPYCW_0978.

## Propanoyl-CoA metabolism, propanoyl-CoA => succinyl-CoA (module M00741, complete in this genome)
1) Propanoyl-CoA => (S)-Methylmalonyl-CoA. ATP + Propanoyl-CoA + HCO3- <=> ADP + Orthophosphate + (S)-Methylmalonyl-CoA (R01859, EC 6.4.1.3). Catalysed by propionyl-CoA carboxylase alpha subunit: pccA (SPYCW_1786); propionyl-CoA carboxylase beta subunit: SPYCW_1791.
2) (S)-Methylmalonyl-CoA => (R)-Methylmalonyl-CoA. (R)-Methylmalonyl-CoA <=> (S)-Methylmalonyl-CoA (R02765, EC 5.1.99.1). Catalysed by methylmalonyl-CoA/ethylmalonyl-CoA epimerase: SPYCW_1790.
3) (R)-Methylmalonyl-CoA <=> Succinyl-CoA (R00833, EC 5.4.99.2). Catalysed by methylmalonyl-CoA mutase: bhbA (SPYCW_1789).

## Cysteine biosynthesis, serine => cysteine (module M00021, complete in this genome)
1) L-Serine => O-Acetyl-L-serine. L-Serine + Acetyl-CoA <=> O-Acetyl-L-serine + CoA (R00586, EC 2.3.1.30). Catalysed by serine O-acetyltransferase: SPYCW_1171.
2) O-Acetyl-L-serine + Hydrogen sulfide => L-Cysteine. O-Acetyl-L-serine + Hydrogen sulfide <=> L-Cysteine + Acetate (R00897, EC 2.5.1.47). Catalysed by cysteine synthase: cysK4 (SPYCW_1584), SPYCW_2213.

## CAM (Crassulacean acid metabolism), light (module M00169, complete in this genome)
1) (S)-Malate <=> Pyruvate + CO2. (S)-Malate + NADP+ <=> Pyruvate + CO2 + NADPH + H+ (R00216, EC 1.1.1.40). Catalysed by malate dehydrogenase (oxaloacetate-decarboxylating)(NADP+): SPYCW_3290.
2) Pyruvate => Phosphoenolpyruvate. ATP + Pyruvate + Orthophosphate <=> AMP + Phosphoenolpyruvate + Diphosphate (R00206, EC 2.7.9.1). Catalysed by pyruvate, orthophosphate dikinase: SPYCW_1919.

## Reductive pentose phosphate cycle (Calvin cycle) (module M00165, partly present)
1) CO2 + D-Ribulose 1,5-bisphosphate => 3-Phospho-D-glycerate. Reaction R00024.
2) 3-Phospho-D-glycerate <=> 3-Phospho-D-glyceroyl phosphate. Reaction R01512 (pgk), as in step 3 of module M00002.
3) 3-Phospho-D-glyceroyl phosphate <=> D-Glyceraldehyde 3-phosphate. Reaction R01061 (SPYCW_1314, gap3), as in step 2 of module M00002.
4) D-Glyceraldehyde 3-phosphate <=> Glycerone phosphate. Reaction R01015 (SPYCW_1854), as in step 1 of module M00002.
5) D-Glyceraldehyde 3-phosphate + Glycerone phosphate <=> D-Fructose 1,6-bisphosphate. D-Fructose 1,6-bisphosphate <=> Glycerone phosphate + D-Glyceraldehyde 3-phosphate (R01068, EC 4.1.2.13). Catalysed by fructose-bisphosphate aldolase, class I: SPYCW_1316.
6) D-Fructose 1,6-bisphosphate => D-Fructose 6-phosphate. D-Fructose 1,6-bisphosphate + H2O <=> D-Fructose 6-phosphate + Orthophosphate (R00762, EC 3.1.3.11). Catalysed by fructose-1,6-bisphosphatase II / sedoheptulose-1,7-bisphosphatase: glpX (SPYCW_3423).
7) D-Fructose 6-phosphate + D-Glyceraldehyde 3-phosphate <=> D-Erythrose 4-phosphate + D-Xylulose 5-phosphate. Reaction R01067 (SPYCW_1313), as in step 1 of module M00007.
8) D-Erythrose 4-phosphate + Glycerone phosphate => Sedoheptulose 1,7-bisphosphate. Sedoheptulose 1,7-bisphosphate <=> Glycerone phosphate + D-Erythrose 4-phosphate (R01829, EC 4.1.2.13). Catalysed by fructose-bisphosphate aldolase, class I: SPYCW_1316.
9) From the product of step 7: D-Erythrose 4-phosphate + D-Fructose 6-phosphate <=> Sedoheptulose 7-phosphate + D-Glyceraldehyde 3-phosphate. Reaction R08575 (tal), as in step 2 of module M00007.
10) From the product of step 8: Sedoheptulose 1,7-bisphosphate => Sedoheptulose 7-phosphate. Sedoheptulose 1,7-bisphosphate + H2O <=> Sedoheptulose 7-phosphate + Orthophosphate (R01845, EC 3.1.3.11, 3.1.3.37). Catalysed by fructose-1,6-bisphosphatase II / sedoheptulose-1,7-bisphosphatase: glpX.
11) Sedoheptulose 7-phosphate + D-Glyceraldehyde 3-phosphate <=> D-Ribose 5-phosphate + D-Xylulose 5-phosphate. Reaction R01641 (SPYCW_1313), as in step 3 of module M00007.
12) D-Ribose 5-phosphate <=> D-Ribulose 5-phosphate. Reaction R01056 (SPYCW_1723, SPYCW_1142), as in step 5 of module M00007.
13) From the product of step 11: D-Xylulose 5-phosphate <=> D-Ribulose 5-phosphate. Reaction R01529 (rpe), as in step 4 of module M00007.
14) D-Ribulose 5-phosphate => D-Ribulose 1,5-bisphosphate. Reaction R01523.

## Glycolysis (Embden-Meyerhof pathway), glucose => pyruvate (module M00001, partly present)
1) alpha-D-Glucose => alpha-D-Glucose 6-phosphate. ATP + alpha-D-Glucose <=> ADP + alpha-D-Glucose 6-phosphate (R01786, EC 2.7.1.2). Catalysed by glucokinase: SPYCW_0264.
2) alpha-D-Glucose 6-phosphate <=> D-Fructose 6-phosphate (R13199, EC 5.3.1.9). Catalysed by glucose-6-phosphate isomerase: pgi (SPYCW_1794).
3) D-Fructose 6-phosphate => D-Fructose 1,6-bisphosphate. Reaction R00756 or R05805.
4) D-Fructose 1,6-bisphosphate <=> Glycerone phosphate + D-Glyceraldehyde 3-phosphate. Reaction R01068 (SPYCW_1316), as in step 5 of module M00165.
5) Glycerone phosphate <=> D-Glyceraldehyde 3-phosphate. Reaction R01015 (SPYCW_1854), as in step 1 of module M00002.
6) D-Glyceraldehyde 3-phosphate <=> 3-Phospho-D-glyceroyl phosphate. Reaction R01061 (SPYCW_1314, gap3), as in step 2 of module M00002.
7) 3-Phospho-D-glyceroyl phosphate <=> 3-Phospho-D-glycerate. Reaction R01512 (pgk), as in step 3 of module M00002.
8) 3-Phospho-D-glycerate <=> 2-Phospho-D-glycerate. Reaction R01518 (SPYCW_3250), as in step 4 of module M00002.
9) 2-Phospho-D-glycerate <=> Phosphoenolpyruvate. Reaction R00658 (eno), as in step 5 of module M00002.
10) Phosphoenolpyruvate => Pyruvate. Reaction R00200 (SPYCW_0621), as in step 6 of module M00002.

## Reductive citrate cycle (Arnon-Buchanan cycle) (module M00173, partly present)
1) Acetyl-CoA <=> Pyruvate. 2 Reduced ferredoxin + Acetyl-CoA + CO2 + 2 H+ <=> 2 Oxidized ferredoxin + Pyruvate + CoA (R01196, EC 1.2.7.11). Catalysed by 2-oxoglutarate/2-oxoacid ferredoxin oxidoreductase subunit alpha: SPYCW_1625; 2-oxoglutarate/2-oxoacid ferredoxin oxidoreductase subunit beta: SPYCW_1624.
2) Pyruvate => Phosphoenolpyruvate. Reaction R00206 (SPYCW_1919), as in step 2 of module M00169.
3) Phosphoenolpyruvate => Oxaloacetate. Orthophosphate + Oxaloacetate <=> H2O + Phosphoenolpyruvate + CO2 (R00345, EC 4.1.1.31). Catalysed by phosphoenolpyruvate carboxylase: SPYCW_3092.
4) Oxaloacetate <=> (S)-Malate. Reaction R00342 (SPYCW_0474), as in step 10 of module M00009.
5) (S)-Malate <=> Fumarate. Reaction R01082 (fumA, fumC), as in step 9 of module M00009.
6) Fumarate <=> Succinate. Reaction R02164 (sdhA, sdhB, SPYCW_0321, SPYCW_0322), as in step 8 of module M00009.
7) Succinate <=> Succinyl-CoA. Reaction R00405 (SPYCW_0476, SPYCW_2758), as in step 7 of module M00009.
8) Succinyl-CoA <=> 2-Oxoglutarate. Reaction R01197 (SPYCW_1625, SPYCW_1624), as in the alternative to steps 4-5 of module M00009.
9) 2-Oxoglutarate <=> Isocitrate. Reaction R00267 (SPYCW_2290), as in step 3 of module M00009.
10) Isocitrate => cis-Aconitate. Reaction R01900 (acnA), as in step 2 of module M00009.
11) cis-Aconitate => Citrate. Reaction R01325 (acnA), as in step 2 of module M00009.
12) Citrate => (3S)-Citryl-CoA. Reaction R01322.
13) (3S)-Citryl-CoA => Oxaloacetate + Acetyl-CoA. Reaction R00354.

## Pentose phosphate pathway (Pentose phosphate cycle) (module M00004, partly present)
1) beta-D-Glucose 6-phosphate => D-Glucono-1,5-lactone 6-phosphate. beta-D-Glucose 6-phosphate + NADP+ <=> D-Glucono-1,5-lactone 6-phosphate + NADPH + H+ (R02736, EC 1.1.1.363, 1.1.1.49). Catalysed by glucose-6-phosphate 1-dehydrogenase: SPYCW_2703. Alternatively: beta-D-Glucose 6-phosphate + NAD+ <=> D-Glucono-1,5-lactone 6-phosphate + NADH + H+ (R10907, EC 1.1.1.363). Catalysed by glucose-6-phosphate 1-dehydrogenase: SPYCW_2703.
2) D-Glucono-1,5-lactone 6-phosphate => 6-Phospho-D-gluconate. Reaction R02035.
3) 6-Phospho-D-gluconate => D-Ribulose 5-phosphate. Reaction R01528 or R10221.
4) D-Ribulose 5-phosphate <=> D-Xylulose 5-phosphate. Reaction R01529 (rpe), as in step 4 of module M00007.
5) From the product of step 3: D-Ribulose 5-phosphate <=> D-Ribose 5-phosphate. Reaction R01056 (SPYCW_1723, SPYCW_1142), as in step 5 of module M00007.
6) D-Ribose 5-phosphate + D-Xylulose 5-phosphate <=> Sedoheptulose 7-phosphate + D-Glyceraldehyde 3-phosphate. Reaction R01641 (SPYCW_1313), as in step 3 of module M00007.
7) Sedoheptulose 7-phosphate + D-Glyceraldehyde 3-phosphate <=> D-Erythrose 4-phosphate + D-Fructose 6-phosphate. Reaction R08575 (tal), as in step 2 of module M00007.
8) D-Erythrose 4-phosphate + D-Xylulose 5-phosphate <=> D-Fructose 6-phosphate + D-Glyceraldehyde 3-phosphate. Reaction R01067 (SPYCW_1313), as in step 1 of module M00007.
9) D-Fructose 6-phosphate <=> alpha-D-Glucose 6-phosphate. Reaction R13199 (pgi), as in step 2 of module M00001.
10) alpha-D-Glucose 6-phosphate <=> beta-D-Glucose 6-phosphate (R02739, EC 5.3.1.9). Catalysed by glucose-6-phosphate isomerase: pgi.

## Glycine cleavage system (module M00621, partly present)
1) Glycine + Lipoylprotein <=> [Protein]-S8-aminomethyldihydrolipoyllysine + CO2 (R03425, EC 1.4.4.2). Catalysed by glycine cleavage system P protein (glycine dehydrogenase) subunit 1: SPYCW_2188.
2) [Protein]-S8-aminomethyldihydrolipoyllysine + Tetrahydrofolate <=> Dihydrolipoylprotein + 5,10-Methylenetetrahydrofolate + Ammonia (R04125, EC 2.1.2.10). Catalysed by glycine cleavage system T protein (aminomethyltransferase): gcvT (SPYCW_2191).
3) Dihydrolipoylprotein => Lipoylprotein. Dihydrolipoylprotein + NAD+ <=> Lipoylprotein + NADH + H+ (R03815, EC 1.8.1.4). Catalysed by dihydrolipoyl dehydrogenase: SPYCW_0479.
4) From the substrate of step 2: Glycine + Tetrahydrofolate => Ammonia + 5,10-Methylenetetrahydrofolate. Glycine + Tetrahydrofolate + NAD+ <=> 5,10-Methylenetetrahydrofolate + Ammonia + CO2 + NADH + H+ (R01221, EC 1.4.1.27). Catalysed by glycine cleavage system P protein (glycine dehydrogenase) subunit 1: SPYCW_2188; dihydrolipoyl dehydrogenase: SPYCW_0479; glycine cleavage system T protein (aminomethyltransferase): gcvT; glycine cleavage system H protein: SPYCW_2190.

## Semi-phosphorylative Entner-Doudoroff pathway, gluconate => glycerate-3P (module M00308, partly present)
1) D-Gluconic acid => 2-Dehydro-3-deoxy-D-gluconate. Reaction R01538.
2) 2-Dehydro-3-deoxy-D-gluconate => 2-Dehydro-3-deoxy-6-phospho-D-gluconate. ATP + 2-Dehydro-3-deoxy-D-gluconate <=> ADP + 2-Dehydro-3-deoxy-6-phospho-D-gluconate (R01541, EC 2.7.1.45). Catalysed by 2-dehydro-3-deoxygluconokinase: SPYCW_3127.
3) 2-Dehydro-3-deoxy-6-phospho-D-gluconate <=> D-Glyceraldehyde 3-phosphate + Pyruvate (R05605, EC 4.1.2.14). Catalysed by 2-dehydro-3-deoxyphosphogluconate aldolase / (4S)-4-hydroxy-2-oxoglutarate aldolase: SPYCW_2701.
4) D-Glyceraldehyde 3-phosphate <=> 3-Phospho-D-glyceroyl phosphate. Reaction R01061 (SPYCW_1314, gap3), as in step 2 of module M00002.
5) 3-Phospho-D-glyceroyl phosphate <=> 3-Phospho-D-glycerate. Reaction R01512 (pgk), as in step 3 of module M00002.

## Further reactions
- Acetyl-CoA => Malonyl-CoA. ATP + Acetyl-CoA + HCO3- <=> ADP + Orthophosphate + Malonyl-CoA (R00742, EC 6.4.1.2). Catalysed by acetyl-CoA carboxylase, biotin carboxylase subunit: accC (SPYCW_2132); acetyl-CoA carboxylase carboxyl transferase subunit beta: SPYCW_1562; acetyl-CoA carboxylase biotin carboxyl carrier protein: SPYCW_2131.
- 3-Methylfumaryl-CoA => (3S)-Citramalyl-CoA. 3-Methylfumaryl-CoA + H2O <=> (3S)-Citramalyl-CoA (R09282, EC 4.2.1.153). Catalysed by 3-methylfumaryl-CoA hydratase: SPYCW_2542.
- (S)-3-Hydroxybutanoyl-CoA <=> Acetoacetyl-CoA. (S)-3-Hydroxybutanoyl-CoA + NAD+ <=> Acetoacetyl-CoA + NADH + H+ (R01975, EC 1.1.1.35). Catalysed by 3-hydroxyacyl-CoA dehydrogenase: SPYCW_3105.
- Acetoacetyl-CoA <=> Acetyl-CoA. 2 Acetyl-CoA <=> CoA + Acetoacetyl-CoA (R00238, EC 2.3.1.9). Catalysed by acetyl-CoA C-acetyltransferase: fadB (SPYCW_0196), SPYCW_0206, SPYCW_1121, SPYCW_1719, SPYCW_1754, SPYCW_2167, SPYCW_2168, SPYCW_2576, SPYCW_3180.
- (2S)-Ethylmalonyl-CoA <=> (2R)-Ethylmalonyl-CoA (R09979, EC 5.1.99.1). Catalysed by methylmalonyl-CoA/ethylmalonyl-CoA epimerase: SPYCW_1790.
- (2S)-Methylsuccinyl-CoA => 2-Methylfumaryl-CoA. (2S)-Methylsuccinyl-CoA + Electron-transferring flavoprotein <=> 2-Methylfumaryl-CoA + Reduced electron-transferring flavoprotein (R09293, EC 1.3.8.12). Catalysed by (2S)-methylsuccinyl-CoA dehydrogenase: SPYCW_3179.
- Glycine => L-Serine. 5,10-Methylenetetrahydrofolate + Glycine + H2O <=> Tetrahydrofolate + L-Serine (R00945, EC 2.1.2.1). Catalysed by glycine hydroxymethyltransferase: glyA (SPYCW_1141).
- Acetate => Acetyl-CoA. ATP + Acetate + CoA <=> AMP + Diphosphate + Acetyl-CoA (R00235, EC 6.2.1.1). Catalysed by acetyl-CoA synthetase: SPYCW_2578.
- 10-Formyltetrahydrofolate => 5,10-Methenyltetrahydrofolate. 5,10-Methenyltetrahydrofolate + H2O <=> 10-Formyltetrahydrofolate + H+ (R01655, EC 3.5.4.9). Catalysed by methylenetetrahydrofolate dehydrogenase (NADP+) / methenyltetrahydrofolate cyclohydrolase: SPYCW_3041.
- 5,10-Methenyltetrahydrofolate => 5,10-Methylenetetrahydrofolate. 5,10-Methylenetetrahydrofolate + NADP+ <=> 5,10-Methenyltetrahydrofolate + NADPH (R01220, EC 1.5.1.5). Catalysed by methylenetetrahydrofolate dehydrogenase (NADP+) / methenyltetrahydrofolate cyclohydrolase: SPYCW_3041.
- 5,10-Methylenetetrahydrofolate => 5-Methyltetrahydrofolate. 5-Methyltetrahydrofolate + NAD+ <=> 5,10-Methylenetetrahydrofolate + NADH + H+ (R07168, EC 1.5.1.54). Catalysed by methylenetetrahydrofolate reductase (NADH): SPYCW_0566.
- 3-Oxopropanoate => Acetyl-CoA. 3-Oxopropanoate + CoA + NAD+ <=> Acetyl-CoA + CO2 + NADH + H+ (R00705, EC 1.2.1.18, 1.2.1.27). Catalysed by malonate-semialdehyde dehydrogenase (acetylating) / methylmalonate-semialdehyde dehydrogenase: SPYCW_3114.
- 3-Oxopropanoate => Acetyl-CoA. 3-Oxopropanoate + CoA + NADP+ <=> Acetyl-CoA + CO2 + NADPH + H+ (R00706, EC 1.2.1.18). Catalysed by malonate-semialdehyde dehydrogenase (acetylating) / methylmalonate-semialdehyde dehydrogenase: SPYCW_3114.
- 6-Phospho-D-gluconate => 2-Dehydro-3-deoxy-6-phospho-D-gluconate. 6-Phospho-D-gluconate <=> 2-Dehydro-3-deoxy-6-phospho-D-gluconate + H2O (R02036, EC 4.2.1.12). Catalysed by phosphogluconate dehydratase: SPYCW_2702.
- Oxaloacetate => Phosphoenolpyruvate. ATP + Oxaloacetate <=> ADP + Phosphoenolpyruvate + CO2 (R00341, EC 4.1.1.49). Catalysed by phosphoenolpyruvate carboxykinase (ATP): SPYCW_2847.
- D-Ribose 5-phosphate <=> 5-Phospho-alpha-D-ribose 1-diphosphate. ATP + D-Ribose 5-phosphate <=> AMP + 5-Phospho-alpha-D-ribose 1-diphosphate (R01049, EC 2.7.6.1). Catalysed by ribose-phosphate pyrophosphokinase: SPYCW_3303.
- (Z)-But-2-ene-1,2,3-tricarboxylate <=> (2S,3R)-3-Hydroxybutane-1,2,3-tricarboxylate. (2S,3R)-3-Hydroxybutane-1,2,3-tricarboxylate <=> (Z)-But-2-ene-1,2,3-tricarboxylate + H2O (R04425, EC 4.2.1.99). Catalysed by aconitate hydratase A / 2-methylisocitrate dehydratase: acnA.
- Pyruvate => Acetyl-CoA. Pyruvate + CoA + NAD+ <=> Acetyl-CoA + CO2 + NADH + H+ (R00209, EC 1.2.1.104). Catalysed by pyruvate dehydrogenase E1 component subunit alpha: SPYCW_1168; pyruvate dehydrogenase E1 component subunit beta: pdhB (SPYCW_1169); dihydrolipoyl dehydrogenase: SPYCW_0479; pyruvate dehydrogenase E2 component (dihydrolipoyllysine-residue acetyltransferase): SPYCW_1768.
- (S)-3-Hydroxybutanoyl-CoA <=> Acetoacetyl-CoA. (S)-3-Hydroxybutanoyl-CoA + NADP+ <=> Acetoacetyl-CoA + NADPH + H+ (R01976, EC 1.1.1.157). Catalysed by 3-hydroxybutyryl-CoA dehydrogenase: SPYCW_3050.
- 2-Oxoglutarate => Succinyl-CoA. 2-Oxoglutarate + CoA + NAD+ <=> Succinyl-CoA + CO2 + NADH + H+ (R08549, EC 1.2.1.105). Catalysed by 2-oxoglutarate dehydrogenase E1 component: sucA; dihydrolipoyl dehydrogenase: SPYCW_0479; 2-oxoglutarate dehydrogenase E2 component (dihydrolipoamide succinyltransferase): SPYCW_0478.
- alpha-D-Glucose 6-phosphate <=> beta-D-Fructose 6-phosphate (R02740, EC 5.3.1.9). Catalysed by glucose-6-phosphate isomerase: pgi.
- L-Serine => Ammonia + Pyruvate. L-Serine <=> Pyruvate + Ammonia (R00220, EC 4.3.1.17, 4.3.1.19). Catalysed by L-serine dehydratase: SPYCW_2609; threonine dehydratase: SPYCW_1816.
- Formaldehyde => Formate. S-Formylglutathione + H2O <=> Formate + Glutathione (R00527, EC 3.1.2.12). Catalysed by S-formylglutathione hydrolase: SPYCW_2603.
- Formaldehyde => Formate. S-(Hydroxymethyl)glutathione + NAD+ <=> S-Formylglutathione + NADH + H+ (R06983, EC 1.1.1.284). Catalysed by S-(hydroxymethyl)glutathione dehydrogenase / alcohol dehydrogenase: adhC2 (SPYCW_2607), SPYCW_3100.
- D-Glucono-1,5-lactone => D-Gluconic acid. D-Glucono-1,5-lactone + H2O <=> D-Gluconic acid (R01519, EC 3.1.1.17). Catalysed by gluconolactonase: SPYCW_0351.

## Modules complete in this genome
- Serine biosynthesis, glycerate-3P => serine (M00020)
- Cysteine biosynthesis, serine => cysteine (M00021)
- Citrate cycle, first carbon oxidation, oxaloacetate => 2-oxoglutarate (M00010)
- Citrate cycle, second carbon oxidation, 2-oxoglutarate => oxaloacetate (M00011)
- Glyoxylate cycle (M00012)
- Glycolysis, core module involving three-carbon compounds (M00002)
- PRPP biosynthesis, ribose-5P => PRPP (M00005)
- Pentose phosphate pathway, non-oxidative phase, fructose-6P => ribose-5P (M00007)
- Citrate cycle (TCA cycle, Krebs cycle) (M00009)
- Propanoyl-CoA metabolism, propanoyl-CoA => succinyl-CoA (M00741)
- CAM (Crassulacean acid metabolism), dark (M00168)
- Pyruvate oxidation, pyruvate => acetyl-CoA (M00307)
- CAM (Crassulacean acid metabolism), light (M00169)
